Lipopolysaccharide Biosynthesis / Recycling in Levilactobacillus brevis
Subsystem of Lactobacillus brevis (jmcamza/biotech-strains-gems), a genome-scale metabolic model of Levilactobacillus brevis. It holds 4 reactions.
The model file names no subsystems; reactions are grouped by the subsystem or pathway that their identifiers have in BiGG, VMH, KEGG or MetaCyc, so a group may be only a fragment of its pathway.

- Undecaprenyl phosphate + UDPgalactose -> UMP + Undecaprenyl-diphosphate-galactose in the cytosol. Galactosyltransferase LPS O antigen biosynthesis, no gene assigned.
- DTDP-L-rhamnose + Undecaprenyl-diphosphate-galactose -> DTDP + H+ + Undecaprenyl-diphosphate-galactose-rhamnose in the cytosol. Rhamnosyl transferase LPS O antigen biosynthesis, no gene assigned.
- GDP-D-mannose + Undecaprenyl-diphosphate-galactose-rhamnose -> GDP + H+ + Undecaprenyl-diphosphate-galactose-rhamnose-mannose in the cytosol. Mannosyl transferase LPS O antigen biosynthesis, no gene assigned.
- Undecaprenyl-diphosphate-galactose-rhamnose-mannose + CDP-abequose -> CDP + H+ + Undecaprenyl diphosphate galactose-rhamnose-mannose-abequose in the cytosol. Abequosyl transferase LPS O antigen biosynthesis, no gene assigned.